Vitamin A metabolism in Escherichia coli 5 0588
Subsystem of AGORA2 Escherichia coli 5 0588, a genome-scale metabolic model of Escherichia coli 5 0588, version 2.01. It holds 6 reactions and 13 genes.

1. Retinol Dehydrogenase (All-Trans) (RDH1), EC 1.1.1.1, 1.1.1.105
   Nicotinamide adenine dinucleotide + All-trans-Retinol ⇌ proton + Nicotinamide adenine dinucleotide - reduced + All-trans-Retinal  (cytosol)
   Genes: WP_000645194.1 or EC50588_RS19215 or EC50588_RS03150 or WP_032347862.1 or EC50588_RS26910 or EC50588_RS00435 or EC50588_RS08825
   Rhea 21287; KEGG R02124; MetaNetX MNXR103439

2. Retinal Dehydrogenase (RADH), EC 1.2.1.36
   Water + Nicotinamide adenine dinucleotide + All-trans-Retinal → 2 proton + Nicotinamide adenine dinucleotide - reduced + all-trans-retinoate  (cytosol)
   Genes: WP_000138619.1 or EC50588_RS19635
   Rhea 42083; KEGG R02123; MetaNetX MNXR103412

3. Retinol Isomerase (11-Cis) (RETI1), EC 5.2.1.7
   All-trans-Retinol ⇌ 11-cis-retinol  (cytosol)
   Genes: WP_001216325.1
   MetaNetX MNXR104002

4. Long-Chain-Alcohol O-Fatty-Acyltransferase (HMR_6671), EC 2.3.1.75, 2.3.1.76, 2.3.1.135
   Palmitoyl-CoA (n-C16:0CoA) + 11-cis-retinol ⇌ 11-Cis-Retinyl-Palmitate + Coenzyme A  (cytosol)
   Genes: WP_000582978.1 or WP_000086722.1 or EC50588_RS15225
   KEGG R08381

5. Acyl-CoA:retinol O-acyltransferase (RTNLAT)
   Acyl coenzyme A + All-trans-Retinol ⇌ Retinyl Ester + Coenzyme A + proton  (cytosol)
   Genes: EC50588_RS15225 or WP_000086722.1 or WP_000582978.1

6. retinal:NAD+ oxidoreductase (RTNLOR)
   9-cis-Retinal + Water + Nicotinamide adenine dinucleotide ⇌ 9-cis-retinoate + 2 proton + Nicotinamide adenine dinucleotide - reduced  (cytosol)
   Genes: WP_000138619.1 or EC50588_RS19635

Genes: WP_000582978.1, WP_000086722.1, EC50588_RS15225, WP_000138619.1, EC50588_RS19635, WP_000645194.1, EC50588_RS19215, EC50588_RS03150, WP_032347862.1, EC50588_RS26910, EC50588_RS00435, EC50588_RS08825, WP_001216325.1